One subsystem of AGORA2 Escherichia coli KTE58, a genome-scale metabolic model of Escherichia coli KTE58, version 2.01: 30 reactions and 57 genes.

- 2-Dehydro-3-deoxy-L-pentonate <=> glycolaldehyde + Pyruvate in the cytosol. 2-dehydro-3-deoxy-D-pentonate aldolase, encoded by WP_001116472.1 or WP_001198717.1.
- 2-Dehydro-3-deoxy-D-fuconate <=> (R)-lactaldehyde + Pyruvate in the cytosol. 2-Dehydro-3-deoxy-D-fuconate glycolaldehyde, encoded by WP_001198717.1 or WP_001116472.1.
- proton + (R)-lactaldehyde + Nicotinamide adenine dinucleotide - reduced <=> (R)-propane-1,2-diol + Nicotinamide adenine dinucleotide in the cytosol. lacaldehyde reductase (R-propane-1,2-diol forming) (EC 1.1.1.77), encoded by WP_001363011.1 or A1SO_RS07410. MetaNetX MNXR30684.
- D-ribulose 5-phosphate(2-) <=> D-Arabinose 5-phosphate in the cytosol. arabinose-5-phosphate isomerase (EC 5.3.1.13), encoded by (A1SO_RS05005 or A1SO_RS06275 or A1SO_RS07205) or A1SO_RS07055. MetaNetX MNXR300.
- D-Arabinose + ATP <=> ADP + D-Arabinose 5-phosphate + proton in the cytosol. ATP:D-arabinose 5-phosphotransferase, encoded by A1SO_RS02195 or A1SO_RS01440. MetaNetX MNXR8073.
- D-Altronate => 2-Dehydro-3-deoxy-D-gluconate + Water in the cytosol. altronate hydrolase (EC 4.2.1.7), encoded by WP_001199373.1 or A1SO_RS05475. MetaNetX MNXR686.
- 2-Dehydro-3-deoxy-D-gluconate + ATP => 2-Dehydro-3-deoxy-D-gluconate 6-phosphate + ADP + proton in the cytosol. 2-dehydro-3-deoxygluconokinase (EC 2.7.1.178, 2.7.1.45), encoded by A1SO_RS03340.
- 2-Dehydro-3-deoxy-D-gluconate + Nicotinamide adenine dinucleotide <=> 2,5-Diketo-3-deoxy-D-gluconate + proton + Nicotinamide adenine dinucleotide - reduced in the cytosol. 2-deoxy-D-gluconate 3-dehydrogenase, encoded by A1SO_RS07060 or WP_000603518.1.
- L-arabinose <=> L-Ribulose in the cytosol. L-arabinose isomerase (EC 5.3.1.4), encoded by (WP_000151734.1 or A1SO_RS20695) or (A1SO_RS13485 or WP_001170647.1 or A1SO_RS11005). MetaNetX MNXR5440.
- 2-Deoxy-D-gluconate + Nicotinamide adenine dinucleotide <=> 3-Dehydro-2-deoxy-D-gluconate + proton + Nicotinamide adenine dinucleotide - reduced in the cytosol. 2-deoxy-D-gluconate 3-dehydrogenase, encoded by WP_000603518.1 or A1SO_RS07060.
- D-ribose <=> D-ribulose in the cytosol. D ribose aldose ketose isomerase, encoded by A1SO_RS14695. MetaNetX MNXR71594.
- L-Galactono-1,4-lactone + O2 <=> L-ascorbate + Hydrogen peroxide + proton in the cytosol. L-Galactono-1,4-lactone:oxygen 3-oxidoreductase, encoded by WP_000853959.1.
- D-gluconate + Nicotinamide adenine dinucleotide <=> 5-Dehydro-D-gluconate + proton + Nicotinamide adenine dinucleotide - reduced in the cytosol. D-Gluconate:NAD+ 5-oxidoreductase, encoded by WP_000998695.1.
- gamma-D-Galactonolactone + Water <=> D-Galactonate + proton in the cytosol. D-Galactono-1,4-lactone hydroxyacylhydrolase, encoded by WP_000635525.1.
- ATP + D-Galacturonate <=> ADP + D-Galacturonate 1-phosphate in the cytosol. ATP:D-galacturonate 1-phosphotransferase, encoded by WP_001295424.1.
- D-glucuronate <=> D-Fructuronate in the cytosol. glucuronate isomerase (D-glucuronate) (EC 5.3.1.12), encoded by WP_000187442.1 or A1SO_RS05470. MetaNetX MNXR2849.
- D-Mannonate + Nicotinamide adenine dinucleotide <=> D-Fructuronate + proton + Nicotinamide adenine dinucleotide - reduced in the cytosol. Mannonate oxidoreductase (EC 1.1.1.57), encoded by (A1SO_RS13660 or WP_000208180.1 or WP_001332203.1 or A1SO_RS05900 or WP_000526706.1 or A1SO_RS21345) or WP_001331680.1. MetaNetX MNXR3421.
- D-Galacturonate <=> D-Tagaturonate in the cytosol. glucuronate isomerase (D-galacturonate) (EC 5.3.1.12), encoded by A1SO_RS05470 or WP_000187442.1. MetaNetX MNXR84894.
- D-Altronate + Nicotinamide adenine dinucleotide <=> proton + Nicotinamide adenine dinucleotide - reduced + D-Tagaturonate in the cytosol. tagaturonate reductase (EC 1.1.1.58), encoded by A1SO_RS13785 or WP_000854637.1. MetaNetX MNXR4977.
- 3-keto-L-gulonate-6-phosphate + proton => Carbon dioxide + L-Xylulose 5-phosphate in the cytosol. 3-keto-L-gulonate 6-phosphate decarboxylase (EC 4.1.1.85), encoded by A1SO_RS22175. MetaNetX MNXR3177.
- L-Ribulose 5-phosphate <=> L-Xylulose 5-phosphate in the cytosol. L-ribulose-5-phosphate 3-epimerase (EC 5.1.3.22, 5.-.-.-), encoded by 1182665.3.4303_38.peg or 1182665.3.440_37.peg or 1182665.3.602_38.peg. MetaNetX MNXR5347.
- D-Mannonate => 2-Dehydro-3-deoxy-D-gluconate + Water in the cytosol. D-mannonate hydrolyase (EC 4.2.1.8), encoded by WP_000438591.1 or A1SO_RS21350. MetaNetX MNXR3617.
- ATP + D-ribulose 5-phosphate(2-) <=> ADP + proton + D-Ribulose 1,5-bisphosphate in the cytosol. ATP:D-ribulose-5-phosphate 1-phosphotransferase (EC 2.7.1.19), encoded by WP_001274684.1 or (A1SO_RS23305 or A1SO_RS21045). MetaNetX MNXR8268.
- L-Ribulose 5-phosphate <=> D-xylulose 5-phosphate(2-) in the cytosol. L-ribulose-phosphate 4-epimerase (EC 5.1.3.4), encoded by WP_000888700.1 or WP_000893156.1 or A1SO_RS20700. MetaNetX MNXR4588.
- ATP + L-xylulose <=> ADP + proton + L-Xylulose 1-phosphate in the cytosol. Rhamnulokinase (EC 2.7.1.5), encoded by WP_000144110.1 or A1SO_RS01095. MetaNetX MNXR73818.
- UDPglucose <=> Water + UDP-4-dehydro-6-deoxy-D-glucose in the cytosol. UDP-glucose 4,6-hydro-lyase (UDP-4-dehydro-6-deoxy-D-glucose-forming), encoded by WP_000438591.1 or A1SO_RS21350.
- Water + 2 Nicotinamide adenine dinucleotide + UDPglucose <=> 3 proton + 2 Nicotinamide adenine dinucleotide - reduced + UDP-D-glucuronate in the cytosol. UDPglucoseNAD+ oxidoreductase (EC 1.1.1.22), encoded by A1SO_RS11100 or WP_000704860.1. MetaNetX MNXR70030.
- aldehydo-D-xylose <=> D-xylulose in the cytosol. xylose isomerase (EC 5.3.1.5), encoded by (WP_001149592.1 or A1SO_RS02925) or (WP_000789981.1 or A1SO_RS23465). MetaNetX MNXR93714.
- 3-dehydro-L-gulonate + Nicotinamide adenine dinucleotide phosphate <=> (4R,5S)-4,5,6-trihydroxy-2,3-dioxohexanoate + proton + Nicotinamide adenine dinucleotide phosphate - reduced in the cytosol. 3-Dehydro-L-gulonate:NAD+ 2-oxidoreductase (EC 1.1.1.130), encoded by A1SO_RS02875 or A1SO_RS02875. MetaNetX MNXR5409.
- (4R,5S)-4,5,6-trihydroxy-2,3-dioxohexanoate + proton + Nicotinamide adenine dinucleotide - reduced => 3-dehydro-L-gulonate + Nicotinamide adenine dinucleotide in the cytosol. 2,3 dioxo-L-gulonate reductase (EC 1.1.1.-), encoded by A1SO_RS02875 or A1SO_RS02875. MetaNetX MNXR1722.

Genes: WP_001116472.1, WP_001198717.1, A1SO_RS02875, A1SO_RS05005, A1SO_RS06275, A1SO_RS07205, A1SO_RS07055, WP_001199373.1, A1SO_RS05475, A1SO_RS02195, A1SO_RS01440, WP_000151734.1, A1SO_RS20695, A1SO_RS13485, WP_001170647.1, A1SO_RS11005, A1SO_RS03340, A1SO_RS07060, WP_000603518.1, A1SO_RS14695, WP_000853959.1, WP_000998695.1, WP_000635525.1, WP_001295424.1, WP_000187442.1, A1SO_RS05470, A1SO_RS22175, WP_001363011.1, A1SO_RS07410, A1SO_RS13660, WP_000208180.1, WP_001332203.1, A1SO_RS05900, WP_000526706.1, A1SO_RS21345, WP_001331680.1, WP_000438591.1, A1SO_RS21350, WP_001274684.1, A1SO_RS23305, A1SO_RS21045, 1182665.3.4303_38.peg, 1182665.3.440_37.peg, 1182665.3.602_38.peg, WP_000888700.1, WP_000893156.1, A1SO_RS20700, WP_000144110.1, A1SO_RS01095, A1SO_RS13785, WP_000854637.1, A1SO_RS11100, WP_000704860.1, WP_001149592.1, A1SO_RS02925, WP_000789981.1, A1SO_RS23465

Subsystem: Pentose and glucuronate interconversions